Glycerophospholipid metabolism in Staphylococcus warneri SG1
Subsystem of EMBL GEMs Staphylococcus warneri SG1, a genome-scale metabolic model of Staphylococcus warneri SG1. It holds 50 reactions and 8 genes.
The model file names no subsystems; reactions are grouped by the subsystem or pathway that their identifiers have in BiGG, VMH, KEGG or MetaCyc, so a group may be only a fragment of its pathway.

- Dodecanoyl-ACP (n-C12:0ACP) + H+ + Phosphate → Acyl carrier protein + Dodecanoly-phosphate (n-C12:0) in the cytosol. Acyl-(acyl carrier protein):phosphate acyltransferase (C12:0), encoded by plsX.
- Dodecanoly-phosphate (n-C12:0) + H2O → Dodecanoate (n-C12:0) + 2 H+ + Phosphate in the cytosol. Acylphosphatase (C12:0), no gene assigned.
- 2-Acyl-sn-glycero-3-phosphoethanolamine (n-C12:0) + ATP + Dodecanoate (n-C12:0) → AMP + Phosphatidylethanolamine (didodecanoyl, n-C12:0) + Diphosphate in the cytosol. 2-acyl-glycerophospho-ethanolamine acyltransferase (n-C12:0), no gene assigned.
- H+ + Myristoyl-ACP (n-C14:0ACP) + Phosphate → Acyl carrier protein + Tetradecanoyl-phosphate (n-C14:0) in the cytosol. Acyl-(acyl carrier protein):phosphate acyltransferase (C14:0), encoded by plsX.
- H2O + Tetradecanoyl-phosphate (n-C14:0) → 2 H+ + Phosphate + Tetradecanoate (n-C14:0) in the cytosol. Acylphosphatase (C14:0), no gene assigned.
- 2-Acyl-sn-glycero-3-phosphoethanolamine (n-C14:0) + ATP + Tetradecanoate (n-C14:0) → AMP + Phosphatidylethanolamine (ditetradecanoyl, n-C14:0) + Diphosphate in the cytosol. 2-acyl-glycerophospho-ethanolamine acyltransferase (n-C14:0), no gene assigned.
- H+ + Phosphate + Cis-tetradec-7-enoyl-[acyl-carrier protein] (n-C14:1) → Acyl carrier protein + Tetradecanoyl-phosphate (n-C14:1) in the cytosol. Acyl-(acyl carrier protein):phosphate acyltransferase (C14:1), encoded by plsX.
- H2O + Tetradecanoyl-phosphate (n-C14:1) → 2 H+ + Phosphate + Tetradecenoate (n-C14:1) in the cytosol. Acylphosphatase (C14:1), no gene assigned.
- 2-Acyl-sn-glycero-3-phosphoethanolamine (n-C14:1) + ATP + Tetradecenoate (n-C14:1) → AMP + Phosphatidylethanolamine (ditetradec-7-enoyl, n-C14:1) + Diphosphate in the cytosol. 2-acyl-glycerophospho-ethanolamine acyltransferase (n-C14:1), no gene assigned.
- 2-Acyl-sn-glycero-3-phosphoglycerol (n-C14:1) + ATP + Tetradecenoate (n-C14:1) → AMP + Phosphatidylglycerol (ditetradec-7-enoyl, n-C14:1) + Diphosphate in the cytosol. 2-acyl-glycerophospho-glycerol acyltransferase (n-C14:1), no gene assigned.
- H+ + Palmitoyl-ACP (n-C16:0ACP) + Phosphate → Acyl carrier protein + Hexadecanoyl-phosphate (n-C16:0) in the cytosol. Acyl-(acyl carrier protein):phosphate acyltransferase (C16:0), encoded by plsX.
- H2O + Hexadecanoyl-phosphate (n-C16:0) → 2 H+ + Hexadecanoate (n-C16:0) + Phosphate in the cytosol. Acylphosphatase (C16:0), no gene assigned.
- H+ + Cis-hexadec-9-enoyl-[acyl-carrier protein] (n-C16:1) + Phosphate → Acyl carrier protein + Hexadecanoyl-phosphate (n-C16:1) in the cytosol. Acyl-(acyl carrier protein):phosphate acyltransferase (C16:1), encoded by plsX.
- H2O + Hexadecanoyl-phosphate (n-C16:1) → 2 H+ + Hexadecenoate (n-C16:1) + Phosphate in the cytosol. Acylphosphatase (C16:1), no gene assigned.
- H+ + Octadecanoyl-ACP (n-C18:0ACP) + Phosphate → Acyl carrier protein + Octadecanoyl-phosphate (n-C18:0) in the cytosol. Acyl-(acyl carrier protein):phosphate acyltransferase (C18:0), encoded by plsX.
- H2O + Octadecanoyl-phosphate (n-C18:0) → 2 H+ + Octadecanoate (n-C18:0) + Phosphate in the cytosol. Acylphosphatase (C18:0), no gene assigned.
- 2-Acyl-sn-glycero-3-phosphoethanolamine (n-C18:0) + ATP + Octadecanoate (n-C18:0) → AMP + Phosphatidylethanolamine (dioctadecanoyl, n-C18:0) + Diphosphate in the cytosol. 2-acyl-glycerophospho-ethanolamine acyltransferase (n-C18:0) (EC 2.3.1.40), no gene assigned.
- H+ + Cis-octadec-11-enoyl-[acyl-carrier protein] (n-C18:1) + Phosphate → Acyl carrier protein + Octadecanoyl-phosphate (n-C18:1) in the cytosol. Acyl-(acyl carrier protein):phosphate acyltransferase (C18:1), encoded by plsX.
- H2O + Octadecanoyl-phosphate (n-C18:1) → 2 H+ + Octadecenoate (n-C18:1) + Phosphate in the cytosol. Acylphosphatase (C18:1), no gene assigned.
- 2-Acyl-sn-glycero-3-phosphoethanolamine (n-C18:1) + ATP + Octadecenoate (n-C18:1) → AMP + Phosphatidylethanolamine (dioctadec-11-enoyl, n-C18:1) + Diphosphate in the cytosol. 2-acyl-glycerophospho-ethanolamine acyltransferase (n-C18:1), no gene assigned.
- Acetol + H+ + NADH → (R)-Propane-1,2-diol + NAD+ in the cytosol. Aldose reductase (acetol), no gene assigned.
- Glycerophosphoglycerol + H2O → Glycerol + Glycerol 3-phosphate + H+ in the cytosol. Glycerophosphodiester phosphodiesterase (Glycerophosphoglycerol) (EC 3.1.4.46), encoded by WP_015364906.1 or WP_015365181.1 or WP_015365229.1.
- Glycerol 3-phosphate + Palmitoyl-ACP (n-C16:0ACP) → 1-hexadecanoyl-sn-glycerol 3-phosphate + Acyl carrier protein in the cytosol. Glycerol-3-phosphate acyltransferase (C16:0) (EC 2.3.1.15), encoded by WP_002466090.1 or plsX.
- 1-hexadecanoyl-sn-glycerol 3-phosphate + Palmitoyl-ACP (n-C16:0ACP) → Acyl carrier protein + 1,2-dihexadecanoyl-sn-glycerol 3-phosphate in the cytosol. 1-hexadecanoyl-sn-glycerol 3-phosphate O-acyltransferase (n-C16:0) (EC 2.3.1.51), no gene assigned.
- CTP + H+ + 1,2-dihexadecanoyl-sn-glycerol 3-phosphate → CDP-1,2-dihexadecanoylglycerol + Diphosphate in the cytosol. CDP-diacylglycerol synthetase (n-C16:0) (EC 2.7.7.41), encoded by WP_015364912.1.
- CDP-1,2-dihexadecanoylglycerol + L-Serine → CMP + H+ + Phosphatidylserine (dihexadecanoyl, n-C16:0) in the cytosol. Phosphatidylserine syntase (n-C16:0) (EC 2.7.8.8), no gene assigned.
- H+ + Phosphatidylserine (dihexadecanoyl, n-C16:0) → CO2 + Phosphatidylethanolamine (dihexadecanoyl, n-C16:0) in the cytosol. Phosphatidylserine decarboxylase (n-C16:0) (EC 4.1.1.65), no gene assigned.
- H2O + 1,2-dihexadecanoyl-sn-glycerol 3-phosphate → 1,2-Diacyl-sn-glycerol (dihexadecanoyl, n-C16:0) + Phosphate in the cytosol. Phosphatidate phosphatase (n-C16:0) (EC 3.1.3.4), no gene assigned.
- 1,2-Diacyl-sn-glycerol (dihexadecanoyl, n-C16:0) + ATP → ADP + H+ + 1,2-dihexadecanoyl-sn-glycerol 3-phosphate in the cytosol. Diacylglycerol kinase (n-C16:0) (EC 2.7.1.107), encoded by D3P10_RS04630.
- 2-Acyl-sn-glycero-3-phosphoethanolamine (n-C16:0) + H2O → Sn-Glycero-3-phosphoethanolamine + H+ + Hexadecanoate (n-C16:0) in the cytosol. Lysophospholipase L2 (2-acylglycerophosphoethanolamine, n-C16:0) (EC 3.1.1.5), encoded by WP_002466579.1.
- Sn-Glycero-3-phosphoethanolamine + H2O → Ethanolamine + Glycerol 3-phosphate + H+ in the cytosol. Glycerophosphodiester phosphodiesterase (Glycerophosphoethanolamine) (EC 3.1.4.46), encoded by WP_015364906.1 or WP_015365181.1 or WP_015365229.1.
- H2O + Phosphatidylethanolamine (didodecanoyl, n-C12:0) → 2-Acyl-sn-glycero-3-phosphoethanolamine (n-C12:0) + Dodecanoate (n-C12:0) + H+ in the periplasm. Phospholipase A1 (phosphatidylethanolamine, n-C12:0) (periplasm), no gene assigned.
- H2O + Phosphatidylethanolamine (ditetradecanoyl, n-C14:0) → 2-Acyl-sn-glycero-3-phosphoethanolamine (n-C14:0) + H+ + Tetradecanoate (n-C14:0) in the periplasm. Phospholipase A1 (phosphatidylethanolamine, n-C14:0) (periplasm), no gene assigned.
- H2O + Phosphatidylethanolamine (ditetradec-7-enoyl, n-C14:1) → 2-Acyl-sn-glycero-3-phosphoethanolamine (n-C14:1) + H+ + Tetradecenoate (n-C14:1) in the periplasm. Phospholipase A1 (phosphatidylethanolamine, n-C14:1) (periplasm), no gene assigned.
- H2O + Phosphatidylethanolamine (dihexadecanoyl, n-C16:0) → 2-Acyl-sn-glycero-3-phosphoethanolamine (n-C16:0) + H+ + Hexadecanoate (n-C16:0) in the periplasm. Phospholipase A1 (phosphatidylethanolamine, n-C16:0) (periplasm) (EC 3.1.1.32), no gene assigned.
- H2O + Phosphatidylethanolamine (dioctadecanoyl, n-C18:0) → 2-Acyl-sn-glycero-3-phosphoethanolamine (n-C18:0) + H+ + Octadecanoate (n-C18:0) in the periplasm. Phospholipase A1 (phosphatidylethanolamine, n-C18:0) (periplasm) (EC 3.1.1.32), no gene assigned.
- H2O + Phosphatidylethanolamine (dioctadec-11-enoyl, n-C18:1) → 2-Acyl-sn-glycero-3-phosphoethanolamine (n-C18:1) + H+ + Octadecenoate (n-C18:1) in the periplasm. Phospholipase A1 (phosphatidylethanolamine, n-C18:1) (periplasm), no gene assigned.
- H2O + Phosphatidylglycerol (ditetradec-7-enoyl, n-C14:1) → 2-Acyl-sn-glycero-3-phosphoglycerol (n-C14:1) + H+ + Tetradecenoate (n-C14:1) in the periplasm. Phospholipase A1 (phosphatidylglycerol, n-C14:1) (periplasm), no gene assigned.
- 1,2-Diacyl-sn-glycerol (didodecanoyl, n-C12:0) + ATP → ADP + H+ + 1,2-didodecanoyl-sn-glycerol 3-phosphate in the cytosol. Diacylglycerol kinase (n-C12:0), encoded by D3P10_RS04630.
- H2O + 1,2-didodecanoyl-sn-glycerol 3-phosphate → 1,2-Diacyl-sn-glycerol (didodecanoyl, n-C12:0) + Phosphate in the cytosol. Phosphatidate phosphatase (n-C12:0), no gene assigned.
- 1,2-Diacyl-sn-glycerol (ditetradecanoyl, n-C14:0) + ATP → ADP + H+ + 1,2-ditetradecanoyl-sn-glycerol 3-phosphate in the cytosol. Diacylglycerol kinase (n-C14:0), encoded by D3P10_RS04630.
- H2O + 1,2-ditetradecanoyl-sn-glycerol 3-phosphate → 1,2-Diacyl-sn-glycerol (ditetradecanoyl, n-C14:0) + Phosphate in the cytosol. Phosphatidate phosphatase (n-C14:0), no gene assigned.
- 1,2-Diacyl-sn-glycerol (ditetradec-7-enoyl, n-C14:1) + ATP → ADP + H+ + 1,2-ditetradec-7-enoyl-sn-glycerol 3-phosphate in the cytosol. Diacylglycerol kinase (n-C14:1), encoded by D3P10_RS04630.
- H2O + 1,2-ditetradec-7-enoyl-sn-glycerol 3-phosphate → 1,2-Diacyl-sn-glycerol (ditetradec-7-enoyl, n-C14:1) + Phosphate in the cytosol. Phosphatidate phosphatase (n-C14:1), no gene assigned.
- 1,2-Diacyl-sn-glycerol (dihexadec-9-enoyl, n-C16:1) + ATP → ADP + H+ + 1,2-dihexadec-9-enoyl-sn-glycerol 3-phosphate in the cytosol. Diacylglycerol kinase (n-C16:1), encoded by D3P10_RS04630.
- H2O + 1,2-dihexadec-9-enoyl-sn-glycerol 3-phosphate → 1,2-Diacyl-sn-glycerol (dihexadec-9-enoyl, n-C16:1) + Phosphate in the cytosol. Phosphatidate phosphatase (n-C16:1), no gene assigned.
- 1,2-Diacyl-sn-glycerol (dioctadecanoyl, n-C18:0) + ATP → ADP + H+ + 1,2-dioctadecanoyl-sn-glycerol 3-phosphate in the cytosol. Diacylglycerol kinase (n-C18:0), encoded by D3P10_RS04630.
- H2O + 1,2-dioctadecanoyl-sn-glycerol 3-phosphate → 1,2-Diacyl-sn-glycerol (dioctadecanoyl, n-C18:0) + Phosphate in the cytosol. Phosphatidate phosphatase (n-C18:0), no gene assigned.
- 1,2-Diacyl-sn-glycerol (dioctadec-11-enoyl, n-C18:1) + ATP → ADP + H+ + 1,2-dioctadec-11-enoyl-sn-glycerol 3-phosphate in the cytosol. Diacylglycerol kinase (n-C18:1), encoded by D3P10_RS04630.
- H2O + 1,2-dioctadec-11-enoyl-sn-glycerol 3-phosphate → 1,2-Diacyl-sn-glycerol (dioctadec-11-enoyl, n-C18:1) + Phosphate in the cytosol. Phosphatidate phosphatase (n-C18:1), no gene assigned.

Genes: plsX, D3P10_RS04630, WP_015364912.1, WP_002466090.1, WP_015364906.1, WP_015365181.1, WP_015365229.1, WP_002466579.1